One subsystem of Genome-scale model of Yarrowia lipolytica W29 (yhong075-sketch/iyali26_gem), a genome-scale metabolic model of Yarrowia lipolytica: 32 reactions and 13 genes.

- acetyl-CoA + (R)-carnitine <-> coenzyme A + O-acetylcarnitine in the cytoplasm. carnitine O-acetyltransferase (EC 2.3.1.7), encoded by YALI1_F28064g.
- coenzyme A + O-acetylcarnitine <-> acetyl-CoA + (R)-carnitine in the mitochondria. carnitine O-acetyltransferase (EC 2.3.1.7), encoded by YALI1_B13948g.
- 8 NAD + 8 coenzyme A + 6 oxygen + 8 H2O + octadec-9-ynoyl-CoA -> 8 H+_p+1 + 8 NADH + 9 acetyl-CoA + 6 hydrogen peroxide in the peroxisome. fatty acid oxidation (C18:2) (EC 1.1.1.n12, 1.3.3.6, 2.3.1.16, 4.2.1.119), encoded by YALI1_C32886g or COBRAProtein99 or COBRAProtein305 or YALI1_E32603g or COBRAProtein307 or (COBRAProtein308 and YALI1_E22238g and YALI1_E18441g and YALI1_F29301g).
- (R)-3-hydroxytetradecanoyl-CoA + NAD <-> 3-oxotetradecanoyl-CoA + H+_p+1 + NADH in the peroxisome. 3-hydroxyacyl-CoA dehydrogenase (3-oxotetradecanoyl-CoA) (EC 1.1.1.n12, 4.2.1.119), encoded by YALI1_E18441g.
- 3-oxotetradecanoyl-CoA + coenzyme A -> acetyl-CoA + lauroyl-CoA in the peroxisome. acetyl-CoA C-acyltransferase (lauroyl-CoA) (EC 2.3.1.16), encoded by YALI1_E22238g.
- acetyl-CoA + (R)-carnitine <-> coenzyme A + O-acetylcarnitine in the peroxisome. carnitine O-acetyltransferase (EC 2.3.1.7), encoded by YALI1_B13948g.
- lauroyl-CoA + H2O -> coenzyme A + laurate in the peroxisome. peroxisomal acyl-CoA thioesterase (EC 3.1.2.2, 3.1.2.-), encoded by YALI1_F19697g.
- coenzyme A + 3-oxopalmitoyl-CoA + 4 H+_p+1 -> acetyl-CoA + myristoyl-CoA in the peroxisome. acetyl-CoA C-acyltransferase (myristoyl-CoA) (EC 2.3.1.16), encoded by YALI1_E22238g.
- myristoyl-CoA + H2O -> coenzyme A + myristate in the peroxisome. peroxisomal acyl-CoA thioesterase (EC 3.1.2.2, 3.1.2.-), encoded by YALI1_F19697g.
- trans-dec-2-enoyl-CoA + H2O + 4 H+_p+1 -> (R)-3-hydroxydecanoyl-CoA in the peroxisome. 2-enoyl-CoA hydratase (3-hydroxydecanoyl-CoA) (EC 4.2.1.17, 1.1.1.n12, 4.2.1.119), encoded by YALI1_E18441g.
- NAD + (R)-3-hydroxydecanoyl-CoA <-> NADH + 3-oxodecanoyl-CoA in the peroxisome. 3-hydroxyacyl-CoA dehydrogenase (3-oxodecanoyl-CoA) (EC 1.1.1.n12, 4.2.1.119), encoded by YALI1_E18441g.
- coenzyme A + 3-oxodecanoyl-CoA -> acetyl-CoA + octanoyl-CoA in the peroxisome. acetyl-CoA C-acyltransferase (octanoyl-CoA) (EC 2.3.1.16), encoded by YALI1_E22238g.
- octanoyl-CoA + H2O -> coenzyme A + octanoate in the peroxisome. peroxisomal acyl-CoA thioesterase (EC 3.1.2.2, 3.1.2.-), encoded by YALI1_F19697g.
- trans-dodec-2-enoyl-CoA + H2O + 4 H+_p+1 -> (R)-3-hydroxylauroyl-CoA in the peroxisome. 2-enoyl-CoA hydratase (3-hydroxydodecanoyl-CoA) (EC 4.2.1.17, 1.1.1.n12, 4.2.1.119), encoded by YALI1_E18441g.
- NAD + (R)-3-hydroxylauroyl-CoA <-> NADH + 3-oxolauroyl-CoA in the peroxisome. 3-hydroxyacyl-CoA dehydrogenase (3-oxododecanoyl-CoA) (EC 1.1.1.n12, 4.2.1.119), encoded by YALI1_E18441g.
- coenzyme A + 3-oxolauroyl-CoA -> acetyl-CoA + decanoyl-CoA in the peroxisome. acetyl-CoA C-acyltransferase (decanoyl-CoA) (EC 2.3.1.16), encoded by YALI1_E22238g.
- decanoyl-CoA + H2O -> coenzyme A + decanoate in the peroxisome. peroxisomal acyl-CoA thioesterase (EC 3.1.2.2, 3.1.2.-), encoded by YALI1_F19697g.
- NAD + (R)-3-hydroxypalmitoyl-CoA <-> H+_p+1 + NADH + 3-oxopalmitoyl-CoA in the peroxisome. 3-hydroxyacyl-CoA dehydrogenase (3-oxohexadecanoyl-CoA) (EC 1.1.1.n12, 4.2.1.119), encoded by YALI1_E18441g.
- NAD + (R)-3-hydroxyoctadecanoyl-CoA <-> H+_p+1 + NADH + 3-oxooctadecanoyl-CoA in the peroxisome. 3-hydroxyacyl-CoA dehydrogenase (3-oxooctadecanoyl-CoA) (EC 1.1.1.n12, 4.2.1.119), encoded by YALI1_E18441g.
- coenzyme A + ATP + butyrate + H+_p+1 -> AMP + diphosphate + butanoyl-CoA in the peroxisome. fatty-acid--CoA ligase (butyrate) (EC 6.2.1.3), encoded by YALI1_E19172g.
- H2O + butanoyl-CoA -> H+_p+1 + coenzyme A + butyrate in the peroxisome. peroxisomal acyl-CoA thioesterase (4:0) (EC 3.1.2.2), encoded by YALI1_F19697g.
- coenzyme A + ATP + hexanoate + H+_p+1 -> AMP + diphosphate + hexanoyl-CoA in the peroxisome. acyl-CoA synthetase (hexanoate), encoded by YALI1_E19172g.
- H2O + hexanoyl-CoA -> H+_p+1 + coenzyme A + hexanoate in the peroxisome. peroxisomal acyl-CoA thioesterase (6:0) (EC 3.1.2.2), encoded by YALI1_F19697g.
- palmitoyl-CoA + H2O -> coenzyme A + palmitate in the peroxisome. peroxisomal acyl-CoA thioesterase (EC 3.1.2.2, 3.1.2.-), encoded by YALI1_F19697g.
- stearoyl-CoA + H2O -> coenzyme A + stearate in the peroxisome. peroxisomal acyl-CoA thioesterase (EC 3.1.2.2, 3.1.2.-), encoded by YALI1_F19697g.
- H2O + palmitoleoyl-CoA -> coenzyme A + palmitoleate in the peroxisome. peroxisomal acyl-CoA thioesterase (16:1) (EC 3.1.2.2), encoded by YALI1_F19697g.
- H2O + oleoyl-CoA -> coenzyme A + oleate in the peroxisome. peroxisomal acyl-CoA thioesterase (18:1) (EC 3.1.2.2), encoded by YALI1_F19697g.
- trans-tetradec-2-enoyl-CoA + H2O -> (R)-3-hydroxytetradecanoyl-CoA in the peroxisome. 2-enoyl-CoA hydratase (3-hydroxytetradecanoyl-CoA) (EC 4.2.1.17, 1.1.1.n12, 4.2.1.119), encoded by YALI1_E18441g.
- hexadec-2-enoyl-CoA + H2O -> (R)-3-hydroxypalmitoyl-CoA in the peroxisome. 2-enoyl-CoA hydratase (3-hydroxyhexadecanoyl-CoA) (EC 4.2.1.17, 1.1.1.n12, 4.2.1.119), encoded by YALI1_E18441g.
- trans-octadec-2-enoyl-CoA + H2O -> (R)-3-hydroxyoctadecanoyl-CoA in the peroxisome. 2-enoyl-CoA hydratase (3-hydroxyoctadecanoyl-CoA) (EC 4.2.1.17, 1.1.1.n12, 4.2.1.119), encoded by YALI1_E18441g.
- trans-hexacos-2-enoyl-CoA + H2O -> (R)-3-hydroxyhexacosanoyl-CoA in the peroxisome. 2-enoyl-CoA hydratase (3-hydroxyhexacosanoyl-CoA) (EC 4.2.1.17, 1.1.1.n12, 4.2.1.119), encoded by YALI1_E18441g.
- H2O + linoleoyl-CoA -> coenzyme A + linoleate in the peroxisome. peroxisomal acyl-CoA thioesterase (18:2) (EC 3.1.2.2), encoded by YALI1_F19697g.

Genes: YALI1_E18441g, YALI1_E22238g, YALI1_F28064g, YALI1_B13948g, YALI1_C32886g, COBRAProtein99, COBRAProtein305, YALI1_E32603g, COBRAProtein307, COBRAProtein308, YALI1_F29301g, YALI1_F19697g, YALI1_E19172g

Subsystem: Fatty acid metabolism